EMBL GEMs Pseudomonas monteilii USDA ARS USMARC 56711: Membrane Lipid Metabolism
Organism: Pseudomonas monteilii USDA ARS USMARC 56711
50 reactions and 28 genes.
The model file names no subsystems; reactions are grouped by the subsystem or pathway that their identifiers have in BiGG, VMH, KEGG or MetaCyc, so a group may be only a fragment of its pathway.

1. Acyl-CoA dehydrogenase (butanoyl-CoA) (ACOAD1f), EC 1.3.99.3
   Butanoyl-CoA + FAD ⇌ Crotonoyl-CoA + FADH2  (cytosol)
   Genes: WP_060392234.1 or WP_060392235.1 or WP_060392411.1 or WP_060393307.1 or WP_060394521.1

2. 3-hydroxyacyl-CoA dehydratase (3-hydroxybutanoyl-CoA) (ECOAH1), EC 4.2.1.55
   (S)-3-Hydroxybutanoyl-CoA ⇌ Crotonoyl-CoA + H2O  (cytosol)
   Genes: WP_060393271.1 or WP_060393308.1

3. Acyl-CoA dehydrogenase (hexanoyl-CoA) (ACOAD2f), EC 1.3.99.3
   FAD + Hexanoyl-CoA (n-C6:0CoA) ⇌ FADH2 + Trans-Hex-2-enoyl-CoA  (cytosol)
   Genes: WP_060392234.1 or WP_060392235.1 or WP_060392411.1 or WP_060393307.1 or WP_060394521.1

4. 3-hydroxyacyl-CoA dehydratase (3-hydroxyhexanoyl-CoA) (ECOAH2), EC 4.2.1.74
   (S)-3-Hydroxyhexanoyl-CoA ⇌ H2O + Trans-Hex-2-enoyl-CoA  (cytosol)
   Genes: WP_060393271.1 or WP_060393308.1 or WP_060394538.1

5. Acyl-CoA dehydrogenase (octanoyl-CoA) (ACOAD3f), EC 1.3.99.3
   FAD + Octanoyl-CoA (n-C8:0CoA) ⇌ FADH2 + Trans-Oct-2-enoyl-CoA  (cytosol)
   Genes: WP_060392234.1 or WP_060392235.1 or WP_060392411.1 or WP_060394521.1

6. 3-hydroxyacyl-CoA dehydratase (3-hydroxyoctanoyl-CoA) (ECOAH3), EC 4.2.1.74
   (S)-3-Hydroxyoctanoyl-CoA ⇌ H2O + Trans-Oct-2-enoyl-CoA  (cytosol)
   Genes: WP_060393271.1 or WP_060393308.1 or WP_060394538.1

7. Acyl-CoA dehydrogenase (dodecanoyl-CoA) (ACOAD5f), EC 1.3.99.3
   Dodecanoyl-CoA (n-C12:0CoA) + FAD → Trans-Dodec-2-enoyl-CoA + FADH2  (cytosol)
   Genes: WP_060392234.1 or WP_060392235.1 or WP_060392411.1 or WP_060394521.1

8. 3-hydroxyacyl-CoA dehydratase (3-hydroxydodecanoyl-CoA) (ECOAH5), EC 4.2.1.74
   (S)-3-Hydroxydodecanoyl-CoA ⇌ Trans-Dodec-2-enoyl-CoA + H2O  (cytosol)
   Genes: WP_060393271.1 or WP_060393308.1

9. Acyl-CoA dehydrogenase (tetradecanoyl-CoA) (ACOAD6f), EC 1.3.99.3
   FAD + Tetradecanoyl-CoA (n-C14:0CoA) ⇌ FADH2 + Trans-Tetradec-2-enoyl-CoA  (cytosol)
   Genes: WP_060392234.1 or WP_060392235.1 or WP_060392411.1 or WP_060394521.1

10. 3-cis-2-trans-enoyl-CoA isomerase (CTECOAI6), EC 5.3.3.8
   Tetradecenoyl-CoA (n-C14:1CoA) ⇌ Trans-Tetradec-2-enoyl-CoA  (cytosol)
   Genes: WP_060392520.1

11. 3-hydroxyacyl-CoA dehydratase (3-hydroxytetradecanoyl-CoA) (ECOAH6), EC 4.2.1.74
   (S)-3-Hydroxytetradecanoyl-CoA ⇌ H2O + Trans-Tetradec-2-enoyl-CoA  (cytosol)
   Genes: WP_060393271.1 or WP_060393308.1 or WP_060394538.1

12. Acyl-CoA dehydrogenase (octadecanoyl-CoA) (ACOAD8f)
   FAD + Stearoyl-CoA (n-C18:0CoA) ⇌ FADH2 + Trans-Octadec-2-enoyl-CoA  (cytosol)
   Genes: WP_060392234.1 or WP_060392235.1 or WP_060392411.1

13. 3-cis-2-trans-enoyl-CoA isomerase (CTECOAI8), EC 5.3.3.8
   Octadecenoyl-CoA (n-C18:1CoA) ⇌ Trans-Octadec-2-enoyl-CoA  (cytosol)
   Genes: WP_060392520.1

14. 3-cis-2-trans-enoyl-CoA isomerase (CTECOAI7), EC 5.3.3.8
   Hexadecenoyl-CoA (n-C16:1CoA) ⇌ Trans-Hexadec-2-enoyl-CoA  (cytosol)
   Genes: WP_060392520.1

15. Acyl-CoA dehydrogenase (hexadecanoyl-CoA) (ACOAD7f), EC 1.3.99.3
   FAD + Palmitoyl-CoA (n-C16:0CoA) ⇌ FADH2 + Trans-Hexadec-2-enoyl-CoA  (cytosol)
   Genes: WP_060392234.1 or WP_060392235.1 or WP_060392411.1 or WP_060394521.1

16. 3-hydroxyacyl-CoA dehydratase (3-hydroxyhexadecanoyl-CoA) (ECOAH7), EC 4.2.1.74
   (S)-3-Hydroxyhexadecanoyl-CoA ⇌ H2O + Trans-Hexadec-2-enoyl-CoA  (cytosol)
   Genes: WP_060393271.1 or WP_060393308.1 or WP_060394538.1

17. Acetyl-CoA C-acetyltransferase (ACACT1r), EC 2.3.1.9
   2 Acetyl-CoA ⇌ Acetoacetyl-CoA + CoA  (cytosol)
   Genes: WP_060395728.1

18. 3-hydroxyacyl-CoA dehydrogenase (acetoacetyl-CoA) (HACD1), EC 1.1.1.35
   Acetoacetyl-CoA + H+ + NADH ⇌ (S)-3-Hydroxybutanoyl-CoA + NAD+  (cytosol)
   Genes: WP_060393201.1

19. 3-hydroxyacyl-CoA dehydrogenase (acetoacetyl-CoA) (HACD1i), EC 1.1.1.35
   (S)-3-Hydroxybutanoyl-CoA + NAD+ → Acetoacetyl-CoA + H+ + NADH  (cytosol)
   Genes: WP_060392520.1 or WP_060393271.1 or WP_060393306.1

20. 3-ketoacyl-CoA thiolase (KAT1), EC 2.3.1.9
   Acetoacetyl-CoA + CoA → 2 Acetyl-CoA  (cytosol)
   Genes: WP_060393272.1 or WP_060395728.1 or WP_085987325.1

21. Acetyl-CoA C-acyltransferase (butanoyl-CoA) (r) (ACACT2r), EC 2.3.1.9
   Acetyl-CoA + Butanoyl-CoA ⇌ 3-Oxohexanoyl-CoA + CoA  (cytosol)
   Genes: WP_060395728.1

22. 3-hydroxyacyl-CoA dehydrogenase (3-oxohexanoyl-CoA) (HACD2), EC 1.1.1.35
   3-Oxohexanoyl-CoA + H+ + NADH ⇌ (S)-3-Hydroxyhexanoyl-CoA + NAD+  (cytosol)
   Genes: WP_060393201.1

23. 3-hydroxyacyl-CoA dehydrogenase (3-oxohexanoyl-CoA) (HACD2i), EC 1.1.1.35
   (S)-3-Hydroxyhexanoyl-CoA + NAD+ → 3-Oxohexanoyl-CoA + H+ + NADH  (cytosol)
   Genes: WP_060392520.1 or WP_060393271.1 or WP_060393306.1

24. Acetyl-CoA C-acyltransferase (hexanoyl-CoA) (r) (ACACT3r), EC 2.3.1.9
   Acetyl-CoA + Hexanoyl-CoA (n-C6:0CoA) ⇌ 3-Oxooctanoyl-CoA + CoA  (cytosol)
   Genes: WP_060395728.1

25. 3-hydroxyacyl-CoA dehydrogenase (3-oxooctanoyl-CoA) (HACD3), EC 1.1.1.35
   3-Oxooctanoyl-CoA + H+ + NADH ⇌ (S)-3-Hydroxyoctanoyl-CoA + NAD+  (cytosol)
   Genes: WP_060393201.1

26. 3-hydroxyacyl-CoA dehydrogenase (3-oxooctanoyl-CoA) (HACD3i), EC 1.1.1.35
   (S)-3-Hydroxyoctanoyl-CoA + NAD+ → 3-Oxooctanoyl-CoA + H+ + NADH  (cytosol)
   Genes: WP_060392520.1 or WP_060393271.1 or WP_060393306.1

27. Acetyl-CoA C-acyltransferase (octanoyl-CoA) (r) (ACACT4r), EC 2.3.1.9
   Acetyl-CoA + Octanoyl-CoA (n-C8:0CoA) ⇌ 3-Oxodecanoyl-CoA + CoA  (cytosol)
   Genes: WP_060395728.1

28. 3-hydroxyacyl-CoA dehydrogenase (3-oxodecanoyl-CoA) (HACD4), EC 1.1.1.35
   3-Oxodecanoyl-CoA + H+ + NADH ⇌ (S)-3-Hydroxydecanoyl-CoA + NAD+  (cytosol)
   Genes: WP_060393201.1

29. 3-hydroxyacyl-CoA dehydratase (3-hydroxydecanoyl-CoA) (ECOAH4), EC 4.2.1.74
   (S)-3-Hydroxydecanoyl-CoA ⇌ Trans-Dec-2-enoyl-CoA + H2O  (cytosol)
   Genes: WP_060393271.1 or WP_060393308.1 or WP_060394538.1

30. Acyl-CoA dehydrogenase (decanoyl-CoA) (ACOAD4f), EC 1.3.99.3
   Decanoyl-CoA (n-C10:0CoA) + FAD ⇌ Trans-Dec-2-enoyl-CoA + FADH2  (cytosol)
   Genes: WP_060392234.1 or WP_060392235.1 or WP_060392411.1 or WP_060394521.1

31. 3-hydroxyacyl-CoA dehydrogenase (3-oxodecanoyl-CoA) (HACD4i), EC 1.1.1.35
   (S)-3-Hydroxydecanoyl-CoA + NAD+ → 3-Oxodecanoyl-CoA + H+ + NADH  (cytosol)
   Genes: WP_060392520.1 or WP_060393271.1 or WP_060393306.1

32. Acetyl-CoA C-acyltransferase (dodecanoyl-CoA) (r) (ACACT6r), EC 2.3.1.9
   Acetyl-CoA + Dodecanoyl-CoA (n-C12:0CoA) ⇌ 3-Oxotetradecanoyl-CoA + CoA  (cytosol)
   Genes: WP_060395728.1

33. 3-hydroxyacyl-CoA dehydrogenase (3-oxotetradecanoyl-CoA) (HACD6), EC 1.1.1.35
   3-Oxotetradecanoyl-CoA + H+ + NADH ⇌ (S)-3-Hydroxytetradecanoyl-CoA + NAD+  (cytosol)
   Genes: WP_060393201.1

34. 3-hydroxyacyl-CoA dehydrogenase (3-oxotetradecanoyl-CoA) (HACD6i), EC 1.1.1.35
   (S)-3-Hydroxytetradecanoyl-CoA + NAD+ → 3-Oxotetradecanoyl-CoA + H+ + NADH  (cytosol)
   Genes: WP_060392520.1 or WP_060393271.1 or WP_060393306.1

35. Acetyl-CoA C-acyltransferase (tetradecanoyl-CoA) (r) (ACACT7r), EC 2.3.1.9
   Acetyl-CoA + Tetradecanoyl-CoA (n-C14:0CoA) ⇌ 3-Oxohexadecanoyl-CoA + CoA  (cytosol)
   Genes: WP_060395728.1

36. 3-hydroxyacyl-CoA dehydrogenase (3-oxohexadecanoyl-CoA) (HACD7), EC 1.1.1.35
   3-Oxohexadecanoyl-CoA + H+ + NADH ⇌ (S)-3-Hydroxyhexadecanoyl-CoA + NAD+  (cytosol)
   Genes: WP_060393201.1

37. 3-hydroxyacyl-CoA dehydrogenase (3-oxohexadecanoyl-CoA) (HACD7i), EC 1.1.1.35
   (S)-3-Hydroxyhexadecanoyl-CoA + NAD+ → 3-Oxohexadecanoyl-CoA + H+ + NADH  (cytosol)
   Genes: WP_060392520.1 or WP_060393271.1 or WP_060393306.1

38. Acetyl-CoA acyltransferase (hexadecanoyl-CoA), (r) (ACACT8r)
   3-Oxooctadecanoyl-CoA + CoA ⇌ Acetyl-CoA + Palmitoyl-CoA (n-C16:0CoA)  (cytosol)
   Genes: WP_060395728.1

39. Acetyl-CoA carboxylase (ACCOAC), EC 6.4.1.2
   Acetyl-CoA + ATP + Bicarbonate → ADP + H+ + Malonyl-CoA + Phosphate  (cytosol)
   Genes: WP_060392856.1 and WP_060394474.1 and WP_060395059.1 and WP_060395060.1

40. Malonyl-CoA-ACP transacylase (MCOATA), EC 2.3.1.86
   Acyl carrier protein + Malonyl-CoA ⇌ CoA + Malonyl-[acyl-carrier protein]  (cytosol)
   Genes: WP_060394501.1 or (WP_060393694.1 and WP_060394499.1)

41. Beta-ketoacyl-ACP synthase (KAS14), EC 2.3.1.86
   Acetyl-ACP + H+ + Malonyl-[acyl-carrier protein] → Acyl carrier protein + Acetoacetyl-ACP + CO2  (cytosol)
   Genes: WP_060393282.1 or WP_060393703.1 or WP_060394590.1

42. Acetyl-CoA ACP transacylase (ACOATA), EC 2.3.1.86
   Acyl carrier protein + Acetyl-CoA ⇌ Acetyl-ACP + CoA  (cytosol)
   Genes: WP_060393282.1 or WP_060394590.1 or (WP_060394499.1 and WP_060394590.1)

43. Beta-ketoacyl-ACP synthase (2) (KAS15), EC 2.3.1.180
   Acetyl-CoA + H+ + Malonyl-[acyl-carrier protein] → Acetoacetyl-ACP + CO2 + CoA  (cytosol)
   Genes: WP_060394409.1 or WP_060394590.1

44. 3-hydroxy-myristoyl-ACP synthesis (KAS16)
   Dodecanoyl-ACP (n-C12:0ACP) + 2 H+ + Malonyl-[acyl-carrier protein] + NADPH → (R)-3-Hydroxytetradecanoyl-[acyl-carrier protein] + Acyl carrier protein + CO2 + NADP+  (cytosol)
   Genes: WP_060393703.1 and WP_060395043.1

45. Malonyl-ACP decarboxylase (MACPD), EC 4.1.1.87
   H+ + Malonyl-[acyl-carrier protein] → Acetyl-ACP + CO2  (cytosol)
   Genes: WP_060393282.1 or WP_060394590.1 or (WP_060393691.1 and WP_060393692.1)

46. Acetyl-CoA C-acyltransferase (decanoyl-CoA) (r) (ACACT5r), EC 2.3.1.9
   3-Oxododecanoyl-CoA + CoA → Acetyl-CoA + Decanoyl-CoA (n-C10:0CoA)  (cytosol)
   Genes: WP_060395728.1

47. 3-hydroxyacyl-CoA dehydrogenase (3-oxododecanoyl-CoA) (HACD5), EC 1.1.1.35
   3-Oxododecanoyl-CoA + H+ + NADH ⇌ (S)-3-Hydroxydodecanoyl-CoA + NAD+  (cytosol)
   Genes: WP_060393201.1

48. 3-hydroxyacyl-CoA dehydrogenase (3-oxododecanoyl-CoA) (HACD5i), EC 1.1.1.35
   (S)-3-Hydroxydodecanoyl-CoA + NAD+ → 3-Oxododecanoyl-CoA + H+ + NADH  (cytosol)
   Genes: WP_060392520.1 or WP_060393271.1 or WP_060393306.1

49. 3-hydroxyacyl-CoA dehydrogenase (3-oxooctadecanoyl-CoA), peroxisomal (HACD8), EC 1.1.1.35
   3-Oxooctadecanoyl-CoA + H+ + NADH ⇌ (S)-3-Hydroxyoctadecanoyl-CoA + NAD+  (cytosol)
   Genes: WP_060393201.1

50. 3-hydroxyacyl-CoA dehydrogenase (3-oxooctadecanoyl-CoA) (HACD8i), EC 1.1.1.35
   (S)-3-Hydroxyoctadecanoyl-CoA + NAD+ → 3-Oxooctadecanoyl-CoA + H+ + NADH  (cytosol)
   Genes: WP_060392520.1

Genes: WP_060395728.1, WP_060392856.1, WP_060394474.1, WP_060395059.1, WP_060395060.1, WP_060392234.1, WP_060392235.1, WP_060392411.1, WP_060393307.1, WP_060394521.1, WP_060393282.1, WP_060394590.1, WP_060394499.1, WP_060392520.1, WP_060393271.1, WP_060393308.1, WP_060394538.1, WP_060393201.1, WP_060393306.1, WP_060393703.1, WP_060394409.1, WP_060395043.1, WP_060393272.1, WP_085987325.1, WP_060393691.1, WP_060393692.1, WP_060394501.1, WP_060393694.1